One subsystem of AGORA2 Vibrio mimicus VM223, a genome-scale metabolic model of Vibrio mimicus VM223, version 2.01: 162 reactions and 113 genes.

1. Demand for ATP, Cytosolic
   ATP + H2O => ADP + H+ + phosphate  (cytosol)

2. DNA replication
   => DNA replication  (cytosol)
   Genes: (WP_000070015.1 or VMA_RS20345) and (WP_000099214.1 or VMA_RS20330) and VMA_RS04080 and unknown genes and VMA_RS16395 and VMA_RS18500 and VMA_RS19750 and VMA_RS10920 and unknown gene and (VMA_RS12750 or WP_001281173.1) and VMA_RS18505 and VMA_RS11005 and (WP_000520439.1 or VMA_RS15050) and DYA86_RS04030 and VMA_RS11470 and VMA_RS01405 and unknown gene and VMA_RS17675 and (VMA_RS03425 or WP_000907201.1) and unknown gene

3. Protein biosynthesis
   => Protein biosynthesis  (cytosol)
   Genes: VMA_RS02590 and VMA_RS19305 and VMA_RS19345 and VMA_RS12590 and VMA_RS03180 and VMA_RS19270 and VMA_RS19360 and VMA_RS03165 and VMA_RS12995 and VMA_RS00205 and VMA_RS02265 and VMA_RS02770 and VMA_RS19235 and VMA_RS05825 and VMA_RS12020 and VMA_RS19275 and VMA_RS19280 and VMA_RS20370 and VMA_RS19355 and VMA_RS15440 and VMA_RS19335 and VMA_RS10930 and VMA_RS02260 and VMA_RS00415 and VMA_RS18900 and VMA_RS01645 and VMA_RS19285 and VMA_RS20375 and VMA_RS19340 and unknown genes and (VMA_RS10515 or VMA_RS19755) and VMA_RS05810 and VMA_RS19295 and VMA_RS01650 and VMA_RS16805 and VMA_RS19320 and VMA_RS16125 and VMA_RS02250 and VMA_RS19250 and VMA_RS19300 and VMA_RS00200 and VMA_RS19290 and VMA_RS05815 and VMA_RS12585 and unknown gene and VMA_RS03290 and VMA_RS19370 and (VMA_RS03650 or VMA_RS02855) and VMA_RS00410 and VMA_RS20310 and VMA_RS17750 and VMA_RS00420 and VMA_RS19330 and (VMA_RS19260 or VMA_RS10520) and VMA_RS02605 and VMA_RS19350 and unknown gene and VMA_RS10160 and (VMA_RS20500 or WP_000083525.1) and VMA_RS19325 and VMA_RS03415 and VMA_RS03845 and VMA_RS19255 and VMA_RS17665 and VMA_RS12305 and VMA_RS19365 and VMA_RS03135 and VMA_RS19315 and (VMA_RS07050 or VMA_RS19500) and VMA_RS17540 and VMA_RS19310 and VMA_RS16445 and VMA_RS03840 and VMA_RS03130 and VMA_RS02670 and VMA_RS19245

4. RNA transcription
   => RNA transcription  (cytosol)
   Genes: (VMA_RS03430 or WP_000372624.1) and VMA_RS18585 and (VMA_RS02790 or WP_000031606.1) and VMA_RS00400 and unknown gene and VMA_RS00405 and (VMA_RS20305 or WP_005510105.1) and unknown gene and VMA_RS03170 and VMA_RS16975 and VMA_RS19240 and unknown gene and (VMA_RS18675 or WP_000188754.1)

Boundary reactions, cytosol, leaves the system: 4-Hydroxy-benzyl alcohol; 5-deoxyribose; S-Adenosyl-4-methylthio-2-oxobutanoate; Hydroquinone; Sodium; Biotin; 5-Deoxyadenosine; KDO(2)-lipid IV(A) with laurate; [ThiS protein].

Boundary reactions, cytosol, both ways: 4,5-dihydroxy-2,3-pentanedione; Produced biomass; Sulfur; Thiocarboxy-[ThiS protein].

Boundary reactions, extracellular space, both ways: 1,5-Diaminopentane; 2-Demethylmenaquinone 8; 2-Hydroxyphenylacetate; L-dopa; 7-Aminoclonazepam; chenodeoxycholate; Acetate; Acetaldehyde; N-acetyl-D-glucosamine; Adenosylcobalamin; L-alanyl-L-aspartate; L-alanyl-L-glutamine; L-alanyl-L-glutamate; L-alanylglycine; L-alanyl-L-histidine; L-alanyl-L-leucine; L-alanyl-L-threonine; 7-Amino Nitrozepam; Arbutin; L-arginine; Biotin; calcium(2+); Cob(I)alamin; Cob(II)alamin; Cadmium; cellobiose; L-cysteinylglycine; Chloramphenicol; Choline; Cholate; Citrate; Chloride; Carbon dioxide; Co2+; Cu2+; Clonazepam; deoxycholic acid; Gemcitabine; 2,2-Difluorodeoxyuridine; glycochenodeoxycholate; Dopamine; 2-deoxy-D-ribose; Ethanol; Fe2+; Fe3+; Ferrichrome; Formate; D-Fructose; Fumarate; D-Galactose; galactitol; D-Glucosamine; glycolaldehyde; glycocholate; D-glucose; L-glutamate; Glycine; Glycyl-L-asparagine; Glycyl-L-aspartate; Glycerol; Glycerol 3-phosphate; Gly-Cys; Glycyl-L-glutamine; Glycyl-L-glutamate; Glycylleucine; Glycyl-L-methionine; Glycylphenylalanine; Glycylproline; Glycyl-L-tyrosine; proton; Water; Hexadecanoate (n-C16:0); Hg2+; Hypoxanthine; L-isoleucine; Indole; potassium; D-lactate; L-lactate; Lactulose; L-leucine; L-lysine; Maltose; Maltohexaose; maltotriose; D-Mannose; mannotriose (beta-1,4); methanol; D-Methionine; L-methionine; L-methionyl-L-alanine; L-methionine-R-sulfoxide; L-Methionine Sulfoxide; magnesium; Mn2+; D-Mannitol; Menaquinone 8; Sodium; Nitrosochloramphenicol; Ammonium; NMN; Nitrite; Nitrate; Nitrazepam, Benzalin, Neozepam; O2; octadecanoate (n-C18:0); Ornithine; Lead; p-Cresol; L-phenylalanine; Protoheme; hydrogenphosphate; Pimelate; (R)-Pantothenate; Diphosphate; Phenylpropanoate; L-proline; Putrescine; D-ribose; Riboflavin; Salicin; D-glucitol; L-serine; Siroheme; sulfate; Spermidine; Stachyose; Succinate; Sucrose; Taurine; taurocholate; taurochenodeoxycholate; Taurodeoxycholic acid; Thiamin; trimethylamine; Trimethylamine N-oxide; Trehalose; L-tryptophan; thiosulfate(2-); tetradecanoate (n-C14:0); L-tyrosine; uracil; L-valine; Xanthine; Zinc.

Subsystem: Exchange/demand reaction